One subsystem of Path2Models BMID000000140678, a genome-scale metabolic model of Brevibacillus brevis (strain 47 / JCM 6285 / NBRC 100599): 13 reactions and 14 genes.
The model assigns no subsystems; reactions are grouped by the KEGG pathway of their KEGG reaction, so a group may be only a fragment of its pathway. Arrows are two-way because the pipeline did not curate directions.

1. (S)-3-Hydroxybutanoyl-CoA hydro-lyase, EC 4.2.1.-, 4.2.1.116, 4.2.1.17, 4.2.1.55
   H2O + crotonoyl-CoA(4-) ⇌ (S)-3-hydroxybutanoyl-CoA(4-)  (intracellular)
   Genes: BBR47_16690 or BBR47_50020 or BBR47_27340 or MetaCyc_GHYS_2982_MONOMER

2. R07833, EC 2.3.1.-
   CoA + 3-hydroxy-5- oxohexanoyl-CoA ⇌ acetyl-CoA(4-) + (S)-3-hydroxybutanoyl-CoA(4-)  (intracellular)

3. 3-hydroxy-5-oxohexanoyl-CoA:acetate CoA-transferase, EC 2.8.3.-, 2.8.3.8
   acetate + 3-hydroxy-5- oxohexanoyl-CoA ⇌ acetyl-CoA(4-) + 3-hydroxy-5-oxohexanoate  (intracellular)
   Genes: BBR47_20940 or BBR47_20950

4. R07831, EC 3.7.1.-
   H2O + Dihydrophloroglucinol ⇌ H(+) + 3-hydroxy-5-oxohexanoate  (intracellular)

5. 4-Nitrophenyl phosphate phosphohydrolase, EC 3.1.3.1, 3.1.3.2, 3.1.3.41
   H2O + 4-nitrophenyl phosphate ⇌ H(+) + 4-nitrophenolate + phosphate  (intracellular)
   Genes: BBR47_01730 or MetaCyc_GHYS_4952_MONOMER

6. Nitrile aminohydrolase, EC 3.5.5.1, 3.5.5.5, 3.5.5.7
   2 H2O + benzonitrile ⇌ NH4(+) + benzoate  (intracellular)
   Genes: BBR47_51710

7. Acylamide aminohydrolase, EC 3.5.1.13, 3.5.1.4, 3.5.5.1
   H2O + benzamide ⇌ NH4(+) + benzoate  (intracellular)
   Genes: BBR47_25460 or BBR47_50670 or BBR47_52900

8. R07730, EC 5.4.99.-
   3-hydroxyanthranilate ⇌ 2-hydroxylaminobenzoate  (intracellular)

9. R07727, EC 1.7.1.-
   H2O + 2-hydroxylaminobenzoate + 2 NADP(+) ⇌ 2 H(+) + 2 NADPH + 2-nitrobenzoate  (intracellular)
   Genes: MetaCyc_GHYS_4223_MONOMER

10. mandelate racemase, EC 5.1.2.2
   (S)-mandelate ⇌ (R)-mandelate  (intracellular)
   Genes: MetaCyc_GHYS_3946_MONOMER

11. Gallate carboxy-lyase, EC 4.1.1.59
   H(+) + gallate ⇌ CO(2) + pyrogallol  (intracellular)

12. 1,2,3,5-Tetrahydroxybenzene:1,2,3-trihydroxybenzene hydroxytransferase, EC 1.97.1.2
   pyrogallol + 1,2,3,5-tetrahydroxybenzene ⇌ phloroglucinol + 1,2,3,5-tetrahydroxybenzene  (intracellular)

13. dihydrophloroglucinol:NADP+ oxidoreductase, EC 1.3.1.57
   H(+) + phloroglucinol + NADPH ⇌ Dihydrophloroglucinol + NADP(+)  (intracellular)

Subsystem: Aminobenzoate degradation